Folate metabolism in Pseudomonas aeruginosa B136 33
Subsystem of AGORA2 Pseudomonas aeruginosa B136 33, a genome-scale metabolic model of Pseudomonas aeruginosa B136 33, version 2.01. It holds 30 reactions and 38 genes.
Reactions are grouped by the subsystem they have in other AGORA2 strains.

1. 4-amino-4-deoxychorismate synthase, EC 2.6.1.85
   chorismate + L-glutamine => 4-amino-4-deoxychorismate + L-glutamate  (cytoplasm)
   Genes: 1280938.3.3345_22.peg or 1280938.3.652_21.peg

2. 4-aminobenzoate synthase, EC 4.1.3.38
   4-amino-4-deoxychorismate => 4-Aminobenzoate + H+ + Pyruvate  (cytoplasm)
   Genes: 1280938.3.2026.peg

3. dihydropteroate synthase, EC 2.5.1.15
   2-Amino-4-hydroxy-6-hydroxymethyl-7,8-dihydropteridine + 4-Aminobenzoate => Dihydropteroate + H2O  (cytoplasm)
   Genes: G655_RS25145 or WP_003095197.1

4. dihydrofolate synthase, EC 6.3.2.12
   ATP + Dihydropteroate + L-glutamate => ADP + 7,8-Dihydrofolate + H+ + phosphate  (cytoplasm)
   Genes: 1280938.3.1876_11_19.peg

5. dihydrofolate reductase, EC 1.5.1.3
   7,8-Dihydrofolate + NADP+ <=> Folate + NADPH  (cytoplasm)
   Genes: G655_RS07575 or G655_RS01765 or WP_003084430.1

6. Dihydrofolate Reductase, EC 1.5.1.3
   7,8-Dihydrofolate + H+ + NADPH <=> NADP+ + 5,6,7,8-Tetrahydrofolate  (cytoplasm)
   Genes: 1280938.3.1508_12.peg or 1280938.3.359_12.peg

7. 5-Formyltetrahydrofolate:L-glutamate N-formiminotransferase
   5-formyltetrahydrofolate(2-) + L-glutamate <=> H+ + N-Formyl-L-glutamate + 5,6,7,8-Tetrahydrofolate  (cytoplasm)
   Genes: WP_015502108.1 or G655_RS00090

8. TetrahydrofolateL-glutamate gamma-ligase (ADP-forming), EC 6.3.2.17
   ATP + L-glutamate + 5,6,7,8-Tetrahydrofolate => ADP + H+ + phosphate + Tetrahydrofolyl-[Glu](2)  (cytoplasm)
   Genes: 1280938.3.1876_11_19.peg

9. Glutamate formiminotransferase (EC 2.1.2.5) @ Glutamate formyltransferase
   5-Formiminotetrahydrofolate + L-glutamate <=> N-Formimidoyl-L-glutamate + H+ + 5,6,7,8-Tetrahydrofolate  (cytoplasm)
   Genes: WP_015502108.1 or G655_RS00090

10. Glycine Cleavage System, EC 2.1.2.10
   Glycine + NAD+ + 5,6,7,8-Tetrahydrofolate => CO2 + 5,10-Methylenetetrahydrofolate + NADH + Ammonium  (cytoplasm)
   Genes: WP_003141820.1 or G655_RS20670 or WP_015503400.1

11. methylenetetrahydrofolate reductase NADPH2, EC 1.5.1.20
   5-Methyltetrahydrofolate + NADP+ <=> 2 H+ + 5,10-Methylenetetrahydrofolate + NADPH  (cytoplasm)
   Genes: G655_RS02180

12. Methylenetetrahydrofolate Dehydrogenase (NADP), EC 1.5.1.5
   5,10-Methylenetetrahydrofolate + NADP+ <=> 5,10-Methenyltetrahydrofolate + NADPH  (cytoplasm)
   Genes: G655_RS16230 and G655_RS16230

13. aminomethyltransferase
   5-formyltetrahydrofolate(2-) + H+ <=> H2O + 5,10-Methenyltetrahydrofolate  (cytoplasm)
   Genes: G655_RS20670 or WP_015503400.1

14. Methenyltetrahydrofolate Cyclohydrolase, EC 3.5.4.9
   H2O + 5,10-Methenyltetrahydrofolate <=> 10-Formyltetrahydrofolate + H+  (cytoplasm)
   Genes: G655_RS16230 and G655_RS16230

15. Folylpolyglutamate Synthetase (10Fthf), EC 6.3.2.17
   10-Formyltetrahydrofolate + ATP + 4 L-glutamate => 10-formyltetrahydrofolate-[Glu](5) + ADP + 3 H2O + H+ + phosphate  (cytoplasm)
   Genes: G655_RS09280 and G655_RS09280

16. formyltetrahydrofolate deformylase, EC 3.5.1.10
   10-Formyltetrahydrofolate + H2O => Formate + H+ + 5,6,7,8-Tetrahydrofolate  (cytoplasm)
   Genes: G655_RS28615 or WP_003101174.1 or G655_RS22290 or WP_003096786.1

17. Formate:dihydrofolate ligase (ADP-forming)
   ATP + 7,8-Dihydrofolate + Formate <=> 10-Formyldihydrofolate + ADP + phosphate  (cytoplasm)
   Genes: WP_003086132.1

18. rxn03005
   N2-Formyl-N1-(5-phospho-D-ribosyl)glycinamide + 2 H+ + 5,6,7,8-Tetrahydrofolate <=> N1-(5-Phospho-D-ribosyl)glycinamide + H2O + 5,10-Methenyltetrahydrofolate  (cytoplasm)
   Genes: G655_RS20670 or WP_015503400.1

19. dihydropteroate synthase, EC 2.5.1.15
   2-Amino-4-hydroxy-6-hydroxymethyl-7,8-dihydropteridine diphosphate + 4-Aminobenzoate => Dihydropteroate + Diphosphate  (cytoplasm)
   Genes: 1280938.3.5090.peg

20. alkaline phosphatase (Dihydroneopterin), EC 3.1.3.1
   7,8-dihydroneopterin 3-triphosphate(4-) + 3 H2O => Dihydroneopterin + 2 H+ + 3 phosphate  (cytoplasm)
   Genes: WP_003112133.1 or G655_RS08335

21. dihydroneopterin aldolase, EC 4.1.2.25
   Dihydroneopterin => 2-Amino-4-hydroxy-6-hydroxymethyl-7,8-dihydropteridine + glycolaldehyde  (cytoplasm)
   Genes: 1280938.3.602_7.peg

22. 2-amino-4-hydroxy-6-hydroxymethyldihydropteridine diphosphokinase, EC 2.7.6.3
   2-Amino-4-hydroxy-6-hydroxymethyl-7,8-dihydropteridine + ATP => 2-Amino-4-hydroxy-6-hydroxymethyl-7,8-dihydropteridine diphosphate + AMP + H+  (cytoplasm)
   Genes: 1280938.3.5067.peg or 1280938.3.603.peg

23. Meso-diaminopimelate D-dehydrogenase, EC 1.4.1.16
   meso-2,6-Diaminoheptanedioate + H2O + NADP+ <=> H+ + L-2-Amino-6-oxopimelate + NADPH + Ammonium  (cytoplasm)
   Genes: 1280938.3.5650.peg

24. Dihydroneopterin triphosphate pyrophosphatase, EC 3.6.1.-
   7,8-dihydroneopterin 3-triphosphate(4-) + H2O => Dihydroneopterin monophosphate + H+ + Diphosphate  (cytoplasm)

25. Dihydroneopterin monophosphate dephosphorylase, EC 3.6.1.-
   Dihydroneopterin monophosphate + H2O => Dihydroneopterin + phosphate  (cytoplasm)

26. 5-Formethyltetrahydrofolate Cyclo-Ligase, EC 6.3.3.2
   5-formyltetrahydrofolate(2-) + ATP => ADP + 5,10-Methenyltetrahydrofolate + phosphate  (cytoplasm)
   Genes: WP_015503821.1 or G655_RS27625 or WP_003084901.1 or WP_003087739.1

27. GTP 7, 8-8, 9-Dihydrolase, EC 3.5.4.16
   GTP + H2O => Formamidopyrimidine nucleoside triphosphate  (cytoplasm)
   Genes: G655_RS07570 or G655_RS16855 or G655_RS29220

28. Formamidopyrimidine Nucleoside Triphosphate 7, 8-8, 9-Dihydrolase, EC 3.5.4.16
   Formamidopyrimidine nucleoside triphosphate + H2O => 2,5-Diaminopyrimidine nucleoside triphosphate + Formate + H+  (cytoplasm)
   Genes: G655_RS07570 or G655_RS16855 or G655_RS29220

29. GTP 7, 8-8, 9-Dihydrolase, EC 3.5.4.16
   2,5-Diaminopyrimidine nucleoside triphosphate => 2,5-Diamino-6-(5-triphosphoryl-3,4-trihydroxy-2-oxopentyl)- amino-4-oxopyrimidine  (cytoplasm)
   Genes: G655_RS07570 or G655_RS16855 or G655_RS29220

30. 2-Amino-4-Hydroxy-6- (Erythro-1, 2, 3-Trihydroxypropyl) Dihydropteridine Triphosphate 7, 8-8, 9-Dihydrolase, EC 3.5.4.16
   7,8-dihydroneopterin 3-triphosphate(4-) + H2O => 2,5-Diamino-6-(5-triphosphoryl-3,4-trihydroxy-2-oxopentyl)- amino-4-oxopyrimidine  (cytoplasm)
   Genes: G655_RS07570 or G655_RS16855 or G655_RS29220